BL (cumbof/muODE): pyrimidine deoxyribonucleotides de novo biosynthesis II
Organism: an organism or community that the file does not name
38 reactions and 6 genes.

1. NAD+ phosphohydrolase (rxn00076_c0), EC 3.6.1.23, 3.6.1.9
   H2O + NAD => 2 H+ + AMP + Nicotinamide ribonucleotide  (cytosol)
   Genes: CP001095_1_2379 or CP001095_1_969
   KEGG R00103; MetaNetX MNXR101861

2. ATP:2'-deoxy-5-hydroxymethylcytidine-5'-diphosphate phosphotransferase (rxn00107_c0), EC 2.7.4.6
   ATP + 2'-Deoxy-5-hydroxymethylcytidine-5'-diphosphate <=> ADP + 2'-Deoxy-5-hydroxymethylcytidine-5'-triphosphate  (cytosol)
   KEGG R00139; MetaNetX MNXR106405

3. ATP:5-hydroxymethyldeoxycytidylate phosphotransferase (rxn00108_c0), EC 2.7.4.12, 2.7.4.13, 2.7.4.9
   ADP + 2'-Deoxy-5-hydroxymethylcytidine-5'-diphosphate <=> H+ + ATP + 5-Hydroxymethyldeoxycytidylate  (cytosol)
   Genes: CP001095_1_170
   KEGG R00140; MetaNetX MNXR106406

4. ATP:UDP phosphotransferase (rxn00117_c0), EC 2.7.4.6
   ATP + UDP <=> ADP + UTP  (cytosol)
   KEGG R00156; MetaNetX MNXR101935

5. Uridine triphosphate pyrophosphohydrolase (rxn00463_c0), EC 3.6.1.23, 3.6.1.9
   H2O + UTP => PPi + 2 H+ + UMP  (cytosol)
   Genes: CP001095_1_2379 or CP001095_1_969
   KEGG R00662; MetaNetX MNXR102055

6. Anaerobic Uridine desoxribonucleotide-triphosphate reductase (rxn90016_c0), EC 1.1.98.6
   H+ + UTP + Formate => H2O + CO2 + dUTP  (cytosol)
   Genes: CP001095_1_612

7. dUTP nucleotidohydrolase (rxn01519_c0), EC 3.6.1.23, 3.6.1.9
   H2O + dUTP => PPi + 2 H+ + dUMP  (cytosol)
   Genes: CP001095_1_2379 or CP001095_1_969
   KEGG R02100; MetaNetX MNXR97822

8. ATP:dUMP phosphotransferase (rxn01517_c0), EC 2.7.4.12, 2.7.4.13, 2.7.4.9
   H+ + ATP + dUMP <=> ADP + dUDP  (cytosol)
   Genes: CP001095_1_170
   KEGG R02098; MetaNetX MNXR105160

9. ATP:dUDP phosphotransferase (rxn01678_c0), EC 2.7.4.6
   ATP + dUDP <=> ADP + dUTP  (cytosol)
   KEGG R02331; MetaNetX MNXR101938

10. 5,10-Methylenetetrahydrofolate:dUMP C-methyltransferase (rxn01520_c0), EC 2.1.1.45
   5-10-Methylenetetrahydrofolate + dUMP => Dihydrofolate + dTMP  (cytosol)
   Genes: CP001095_1_2201
   KEGG R02101; MetaNetX MNXR104889

11. ATP:dTMP phosphotransferase (rxn01513_c0), EC 2.7.4.12, 2.7.4.13, 2.7.4.9
   H+ + ATP + dTMP <=> ADP + dTDP  (cytosol)
   Genes: CP001095_1_170
   KEGG R02094; MetaNetX MNXR97804

12. ATP:dTDP phosphotransferase (rxn01512_c0), EC 2.7.4.6
   ATP + dTDP <=> ADP + TTP  (cytosol)
   KEGG R02093; MetaNetX MNXR101937

13. TMDSf (rxn11007_c0), EC 2.1.1.45
   5-10-Methylenetetrahydrofolate + dUMP + FMNH2 <=> H+ + FMN + Tetrahydrofolate + dTMP  (cytosol)
   Genes: CP001095_1_2201

14. FAD nucleotidohydrolase (rxn00121_c0), EC 3.6.1.23, 3.6.1.9
   H2O + FAD => 2 H+ + AMP + FMN  (cytosol)
   Genes: CP001095_1_2379 or CP001095_1_969
   KEGG R00160; MetaNetX MNXR99209

15. UDP-glucose glucophosphohydrolase (rxn00212_c0), EC 3.6.1.23, 3.6.1.9
   H2O + UDP-glucose => 2 H+ + UMP + Glucose-1-phosphate  (cytosol)
   Genes: CP001095_1_2379 or CP001095_1_969
   MetaNetX MNXR105070

16. ATP:GDP phosphotransferase (rxn00237_c0), EC 2.7.4.6
   ATP + GDP <=> ADP + GTP  (cytosol)
   KEGG R00330; MetaNetX MNXR96119

17. ATP:nucleoside-diphosphate phosphotransferase (rxn00238_c0), EC 2.7.4.6
   ATP + NDP <=> ADP + NTP  (cytosol)
   KEGG R00331; MetaNetX MNXR106478

18. GTP diphosphohydrolase (diphosphate-forming) (rxn00301_c0), EC 3.6.1.23, 3.6.1.9
   H2O + GTP => PPi + 2 H+ + GMP  (cytosol)
   Genes: CP001095_1_2379 or CP001095_1_969
   KEGG R00426; MetaNetX MNXR102052

19. 3'-phosphoadenylyl-sulfate sulfohydrolase (rxn00359_c0), EC 3.6.1.23, 3.6.1.9
   H2O + 3-phosphoadenylylsulfate => 2 H+ + Adenosine 3-5-bisphosphate + Sulfate  (cytosol)
   Genes: CP001095_1_2379 or CP001095_1_969
   KEGG R00507; MetaNetX MNXR102378

20. ATP:CDP phosphotransferase (rxn00409_c0), EC 2.7.4.6
   ATP + CDP <=> ADP + CTP  (cytosol)
   KEGG R00570; MetaNetX MNXR101936

21. Anaerobic Cytosine desoxribonucleotide-triphosphate reductase (rxn90014_c0), EC 1.1.98.6
   H+ + Formate + CTP => H2O + CO2 + dCTP  (cytosol)
   Genes: CP001095_1_612

22. ATP:dCDP phosphotransferase (rxn01673_c0), EC 2.7.4.6
   ATP + dCDP <=> ADP + dCTP  (cytosol)
   KEGG R02326; MetaNetX MNXR101939

23. ATP:IDP phosphotransferase (rxn00515_c0), EC 2.7.4.6
   ATP + IDP <=> ADP + ITP  (cytosol)
   KEGG R00722; MetaNetX MNXR101941

24. Inosine 5'-triphosphate pyrophosphohydrolase (rxn00514_c0), EC 3.6.1.23, 3.6.1.9
   H2O + ITP => PPi + 2 H+ + IMP  (cytosol)
   Genes: CP001095_1_2379 or CP001095_1_969
   KEGG R00720; MetaNetX MNXR102056

25. ATP:dADP phosphotransferase (rxn00839_c0), EC 2.7.4.6
   ATP + dADP <=> ADP + dATP  (cytosol)
   KEGG R01137; MetaNetX MNXR101940

26. XTP pyrophosphohydrolase (rxn01962_c0), EC 3.6.1.23, 3.6.1.9
   H2O + XTP => PPi + 2 H+ + XMP  (cytosol)
   Genes: CP001095_1_2379 or CP001095_1_969
   KEGG R02720; MetaNetX MNXR102051

27. Deamino-NAD+ nucleotidohydrolase (rxn02154_c0), EC 3.6.1.23, 3.6.1.9
   H2O + Deamido-NAD => 2 H+ + AMP + Nicotinate ribonucleotide  (cytosol)
   Genes: CP001095_1_2379 or CP001095_1_969
   KEGG R03004; MetaNetX MNXR97624

28. Dephospho-CoA nucleotidohydrolase (rxn02176_c0), EC 3.6.1.23, 3.6.1.9
   H2O + Dephospho-CoA => 2 H+ + AMP + Phosphopantetheine  (cytosol)
   Genes: CP001095_1_2379 or CP001095_1_969
   KEGG R03036; MetaNetX MNXR97763

29. ATP:dIDP phosphotransferase (rxn02517_c0), EC 2.7.4.6
   ATP + dIDP <=> ADP + dITP  (cytosol)
   KEGG R03530; MetaNetX MNXR101934

30. 2'-Deoxyinosine-5'-triphosphate pyrophosphohydrolase (rxn02518_c0), EC 3.6.1.23, 3.6.1.9
   H2O + dITP => PPi + 2 H+ + dIMP  (cytosol)
   Genes: CP001095_1_2379 or CP001095_1_969
   KEGG R03531; MetaNetX MNXR102050

31. Dinucleotide nucleotidohydrolase (rxn05763_c0), EC 3.6.1.23, 3.6.1.9
   H2O + Dinucleotide => 2 Mononucleotide  (cytosol)
   Genes: CP001095_1_2379 or CP001095_1_969
   KEGG R00056; MetaNetX MNXR106363

32. ATP:deoxynucleoside-phosphate phosphotransferase (rxn06630_c0), EC 2.7.4.12, 2.7.4.13, 2.7.4.9
   ATP + Deoxynucleoside phosphate <=> ADP + Deoxynucleoside diphosphate  (cytosol)
   Genes: CP001095_1_170

33. inosine triphosphate pyrophosphatase (rxn11771_c0), EC 3.6.1.23, 3.6.1.9
   H2O + 6-Thioinosine-5'-triphosphate => PPi + H+ + 6-Thioinosine 5'-monophosphate  (cytosol)
   Genes: CP001095_1_2379 or CP001095_1_969
   KEGG R08243; MetaNetX MNXR111800

34. Anaerobic Adenosine desoxribonucleotide-triphosphate reductase (rxn90013_c0), EC 1.1.98.6
   H+ + ATP + Formate => H2O + CO2 + dATP  (cytosol)
   Genes: CP001095_1_612

35. Anaerobic Guanine desoxribonucleotide-triphosphate reductase (rxn90015_c0), EC 1.1.98.6
   H+ + Formate + GTP => H2O + CO2 + dGTP  (cytosol)
   Genes: CP001095_1_612

36. 2'-Deoxyguanosine 5'-triphosphate diphosphohydrolase (rxn01351_c0), EC 3.6.1.23, 3.6.1.9
   H2O + dGTP => PPi + 2 H+ + dGMP  (cytosol)
   Genes: CP001095_1_2379 or CP001095_1_969
   KEGG R01855; MetaNetX MNXR102049

37. ATP:(d)GMP phosphotransferase (rxn01509_c0), EC 2.7.4.12, 2.7.4.13, 2.7.4.9
   H+ + ATP + dGMP <=> ADP + dGDP  (cytosol)
   Genes: CP001095_1_170 or CP001095_1_741
   KEGG R02090; MetaNetX MNXR97320

38. ATP:dGDP phosphotransferase (rxn01353_c0), EC 2.7.4.6
   ATP + dGDP <=> ADP + dGTP  (cytosol)
   KEGG R01857; MetaNetX MNXR96118